# Lipopolysaccharide biosynthesis - Chlamydia trachomatis D-LC
KEGG pathway ctf00540
Organism: Chlamydia trachomatis D-LC (Prokaryotes > Bacteria > Chlamydiota > Chlamydia)
Derived from the reference map by orthology, which does not show that the pathway is active here.
Class: Metabolism > Glycan biosynthesis and metabolism

[KDO2-lipid A biosynthesis, Raetz pathway, LpxL-LpxM type (module M00060, partly present)]
1. UDP-N-acetyl-alpha-D-glucosamine => UDP-3-O-(3-hydroxytetradecanoyl)-N-acetylglucosamine. (3R)-3-Hydroxytetradecanoyl-[acyl-carrier protein] + UDP-N-acetyl-alpha-D-glucosamine <=> Acyl-carrier protein + UDP-3-O-(3-hydroxytetradecanoyl)-N-acetylglucosamine (R04567, EC 2.3.1.129). Catalysed by UDP-N-acetylglucosamine acyltransferase: lpxA (CTDLC_0531).
2. UDP-3-O-(3-hydroxytetradecanoyl)-N-acetylglucosamine => UDP-3-O-(3-hydroxytetradecanoyl)-D-glucosamine. UDP-3-O-(3-hydroxytetradecanoyl)-N-acetylglucosamine + H2O <=> UDP-3-O-(3-hydroxytetradecanoyl)-D-glucosamine + Acetate (R04587, EC 3.5.1.108). Catalysed by UDP-3-O-[3-hydroxymyristoyl] N-acetylglucosamine deacetylase: lpxC (CTDLC_0533).
3. UDP-3-O-(3-hydroxytetradecanoyl)-D-glucosamine => UDP-2,3-bis(3-hydroxytetradecanoyl)glucosamine. UDP-3-O-(3-hydroxytetradecanoyl)-D-glucosamine + (3R)-3-Hydroxytetradecanoyl-[acyl-carrier protein] <=> UDP-2,3-bis(3-hydroxytetradecanoyl)glucosamine + Acyl-carrier protein (R04550, EC 2.3.1.191). Catalysed by UDP-3-O-[3-hydroxymyristoyl] glucosamine N-acyltransferase: lpxD (CTDLC_0243).
4. UDP-2,3-bis(3-hydroxytetradecanoyl)glucosamine => Lipid X. Reaction R04549. No gene is listed for this step.
5. UDP-2,3-bis(3-hydroxytetradecanoyl)glucosamine + Lipid X => Lipid A disaccharide. UDP-2,3-bis(3-hydroxytetradecanoyl)glucosamine + Lipid X <=> UDP + Lipid A disaccharide (R04606, EC 2.4.1.182). Catalysed by lipid-A-disaccharide synthase: lpxB (CTDLC_0411).
6. Lipid A disaccharide => 2,3,2'3'-Tetrakis(3-hydroxytetradecanoyl)-D-glucosaminyl-1,6-beta-D-glucosamine 1,4'-bisphosphate. ATP + Lipid A disaccharide <=> ADP + 2,3,2'3'-Tetrakis(3-hydroxytetradecanoyl)-D-glucosaminyl-1,6-beta-D-glucosamine 1,4'-bisphosphate (R04657, EC 2.7.1.130). Catalysed by tetraacyldisaccharide 4'-kinase: lpxK (CTDLC_0402).
7. 2,3,2'3'-Tetrakis(3-hydroxytetradecanoyl)-D-glucosaminyl-1,6-beta-D-glucosamine 1,4'-bisphosphate => 3-Deoxy-D-manno-octulosonyl-lipid IV(A). 2,3,2'3'-Tetrakis(3-hydroxytetradecanoyl)-D-glucosaminyl-1,6-beta-D-glucosamine 1,4'-bisphosphate + CMP-3-deoxy-D-manno-octulosonate <=> 3-Deoxy-D-manno-octulosonyl-lipid IV(A) + CMP (R04658, EC 2.4.99.12). Catalysed by 3-deoxy-D-manno-octulosonic-acid transferase: gseA (CTDLC_0208).
8. 3-Deoxy-D-manno-octulosonyl-lipid IV(A) => KDO2-lipid IVA. 3-Deoxy-D-manno-octulosonyl-lipid IV(A) + CMP-3-deoxy-D-manno-octulosonate <=> KDO2-lipid IVA + CMP (R05074, EC 2.4.99.13). Catalysed by 3-deoxy-D-manno-octulosonic-acid transferase: gseA.
9. KDO2-lipid IVA => Lauroyl-KDO2-lipid IV(A). Dodecanoyl-[acyl-carrier protein] + KDO2-lipid IVA <=> Lauroyl-KDO2-lipid IV(A) + Acyl-carrier protein (R05146, EC 2.3.1.241). Catalysed by Kdo2-lipid IVA lauroyltransferase/acyltransferase: htrB (CTDLC_0010).
10. Lauroyl-KDO2-lipid IV(A) => KDO2-lipid A. Reaction R05075. No gene is listed for this step.

[Further reactions]
* D-Arabinose 5-phosphate => 3-Deoxy-D-manno-octulosonate 8-phosphate. 3-Deoxy-D-manno-octulosonate 8-phosphate + Orthophosphate <=> Phosphoenolpyruvate + D-Arabinose 5-phosphate + H2O (R03254, EC 2.5.1.55). Catalysed by 2-dehydro-3-deoxyphosphooctonate aldolase (KDO 8-P synthase): kdsA (CTDLC_0655).
* 3-Deoxy-D-manno-octulosonate => CMP-3-deoxy-D-manno-octulosonate. CTP + 3-Deoxy-D-manno-octulosonate <=> Diphosphate + CMP-3-deoxy-D-manno-octulosonate (R03351, EC 2.7.7.38). Catalysed by 3-deoxy-manno-octulosonate cytidylyltransferase (CMP-KDO synthetase): kdsB (CTDLC_0182).
* Octadecanoyl-[acyl-carrier protein] + H. pylori KDO2-lipid IVA <=> Stearoyl-KDO2-lipid IVA + Acyl-carrier protein (R12193, EC 2.3.1.-). Catalysed by Kdo2-lipid IVA lauroyltransferase/acyltransferase: htrB.
* D-Arabinose 5-phosphate <=> D-Ribulose 5-phosphate (R01530, EC 5.3.1.13). Catalysed by arabinose-5-phosphate isomerase: yrbH (CTDLC_0399).
* 3-Deoxy-D-manno-octulosonyl-lipid IV(A) + CMP-3-deoxy-D-manno-octulosonate <=> Di[3-deoxy-D-manno-octulosonyl]-lipid IV(A) + CMP (R06285, EC 2.4.99.13). Catalysed by 3-deoxy-D-manno-octulosonic-acid transferase: gseA.
